SRR9220767.asm1 (Gibbons-Lab/2021_microbiome_course_data): Lipid Metabolism
Organism: an organism or community that the file does not name
11 reactions and 7 genes.
The model file names no subsystems; reactions are grouped by the subsystem or pathway that their identifiers have in BiGG, VMH, KEGG or MetaCyc, so a group may be only a fragment of its pathway.

- (S)-3-Methyl-2-oxopentanoate + H+ + Lipoamide => S-(2-Methylbutanoyl)-dihydrolipoamide + CO2 in the cytosol. 3-Methyl-2-oxopentanoate:lipoamide oxidoreductase(decarboxylating and acceptor-2-methylpropanoylating) (EC 1.2.4.4), encoded by k141_46_47 and k141_46_48.
- S-(2-Methylbutanoyl)-dihydrolipoamide + Coenzyme A <=> 2-Methylbutanoyl-CoA + Dihydrolipoamide in the cytosol. S-2-methylbutanoyl-CoA enzyme N6-dihydrolipoyllysine, no gene assigned.
- Dihydrolipoamide + Isobutyryl-CoA <=> S-(2-Methylpropanoyl)-dihydrolipoamide + Coenzyme A + H+ in the cytosol. 2-methylpropanoyl-CoA enzyme N6-dihydrolipoyllysine, no gene assigned.
- 3-Methyl-2-oxobutanoate + Lipoamide => S-(2-Methylpropanoyl)-dihydrolipoamide + CO2 in the cytosol. BKDA2, encoded by k141_46_47 and k141_46_48.
- ATP + (R)-Glycerate => 3-Phospho-D-glycerate + ADP + H+ in the cytosol. Glycerate kinase, encoded by k141_41_57.
- Sn-Glycero-3-phosphocholine + H2O => Choline + Glycerol 3-phosphate + H+ in the extracellular space. Glycerophosphodiester phosphodiesterase (Glycerophosphocholine), encoded by k141_25_111 or k141_45_168.
- Glycerophosphoglycerol + H2O => Glycerol 3-phosphate + Glycerol + H+ in the extracellular space. Glycerophosphodiester phosphodiesterase (Glycerophosphoethanolamine), encoded by k141_25_111 or k141_45_168.
- Glycerophosphoserine + H2O => Glycerol 3-phosphate + H+ + L-Serine in the extracellular space. Glycerophosphodiester phosphodiesterase (Glycerophosphoserine), encoded by k141_25_111 or k141_45_168.
- Glycerophosphoglycerol [extracellular space] + H2O [cytosol] => Glycerol 3-phosphate [cytosol] + Glycerol [cytosol] + H+ [cytosol]. Glycerophosphodiester phosphodiesterase (Glycerophosphoglycerol), encoded by k141_25_111 or k141_45_168.
- ATP + Glycerol => ADP + Glycerol 3-phosphate + H+ in the cytosol. Glycerol kinase (reversible), encoded by k141_34_82.
- H2O + Nicotinamide adenine dinucleotide <=> AMP + NMN + 2 H+ in the cytosol. NAD diphosphatase, peroxisomal, encoded by k141_22_69.